A KEGG organism pathway
Organism: Dehalogenimonas formicexedens (Prokaryotes > Bacteria > Chloroflexota > Dehalogenimonas)
Genes are placed on KEGG's reference pathway by orthology. The organism may not use every step.

## Reactions
  3'-Phosphoadenylyl sulfate => Sulfite. Thioredoxin + 3'-Phosphoadenylyl sulfate <=> Thioredoxin disulfide + Sulfite + Adenosine 3',5'-bisphosphate (R02021, EC 1.8.4.8). Catalysed by phosphoadenosine phosphosulfate reductase: Dform_02023.
  Hydrogen sulfide => L-Cysteine. O-Acetyl-L-serine + Hydrogen sulfide <=> L-Cysteine + Acetate (R00897, EC 2.5.1.47). Catalysed by cysteine synthase: cysK (Dform_00097).

This pathway is Sulfur cycle - Dehalogenimonas formicexedens.
KEGG pathway dfo01320
Class: Pathway map

Sulfur is one of the six most common chemical elements CHNOPS that constitute living organisms. This map shows a biogeochemical cycle of sulfur compounds and how different microorganisms are responsible for chemical transformations under different environments including atmospheric, hydrospheric and lithospheric environments. Details of chemical reactions and responsible enzymes are shown in map00920 for Sulfur metabolism. Here chemical transformations are represented by KEGG modules, including sulfur reduction from elemental sulfur to hydrogen sulfide by sulfur-reducing bacteria and archaea, sulfide oxidation from hydrogen sulfide to elemental sulfur by sulfur-oxidizing phototrophs, sulfur oxidataion from thiosulfate to sulfate by sulfur-oxidizing chemotrophs, dissimilatory sulfate reduction by sulfate-reducing bacteria and archaea, and assimilatory sulfate reduction by both prokaryotes and eukaryotes excluding animals.

## Modules complete in this genome
  Cysteine biosynthesis, serine => cysteine (M00021)
